Pathway: D-Amino acid metabolism - Rickettsia bellii OSU 85-389
KEGG pathway rbo00470
Organism: Rickettsia bellii OSU 85-389 (Prokaryotes > Bacteria > Alphaproteobacteria > Rickettsia)
The steps and any description are KEGG's general ones. This genome's genes are matched to them by orthology.
Class: Metabolism > Metabolism of other amino acids

## Reactions
- L-Alanine <=> D-Alanine (R00401, EC 5.1.1.1). Catalysed by alanine racemase: alr (A1I_00855).
- D-Alanine => D-Alanyl-D-alanine. ATP + 2 D-Alanine <=> ADP + Orthophosphate + D-Alanyl-D-alanine (R01150, EC 6.3.2.4). Catalysed by D-alanine-D-alanine ligase: ddl (A1I_03850).
- D-Glutamate => UDP-N-acetylmuramoyl-L-alanyl-D-glutamate. ATP + UDP-N-acetylmuramoyl-L-alanine + D-Glutamate <=> ADP + Orthophosphate + UDP-N-acetylmuramoyl-L-alanyl-D-glutamate (R02783, EC 6.3.2.9). Catalysed by UDP-N-acetylmuramoylalanine--D-glutamate ligase: murD (A1I_02485).
- LL-2,6-Diaminoheptanedioate <=> meso-2,6-Diaminoheptanedioate (R02735, EC 5.1.1.7). Catalysed by diaminopimelate epimerase: dapF (A1I_04280).
